# Cardiolipin Biosynthesis CL(a-13:0/i-15:0/a-21:0/i-15:0)[rac] (SMP0507487)

Organism: Mus musculus
Category: Metabolite Pathway / Metabolic

## Reactions among these elements
1. Dihydroxyacetone phosphate + NADH => Glycerol 3-phosphate + NAD; catalysed by Glycerol-3-phosphate dehydrogenase [NAD(+)], cytoplasmic (Gpd1)
2. Anteisotridecanoyl-CoA + Glycerol 3-phosphate => Coenzyme A + LysoPA(a-13:0/0:0); catalysed by Glycerol-3-phosphate acyltransferase
3. LysoPA(a-13:0/0:0) + Isopentadecanoyl-CoA => PA(a-13:0/i-15:0) + Coenzyme A; catalysed by 1-Acyl-sn-glycerol-3-phosphate acyltransferase epsilon
4. Cytidine triphosphate + PA(a-13:0/i-15:0) => Pyrophosphate + CDP-DG(a-13:0/i-15:0); catalysed by Phosphatidate cytidylyltransferase 2
5. CDP-DG(a-13:0/i-15:0) + Glycerol 3-phosphate => PGP(a-13:0/i-15:0) + Cytidine monophosphate; catalysed by CDP-diacylglycerol--glycerol-3-phosphate 3-phosphatidyltransferase, mitochondrial

## Proteins
Glycerol-3-phosphate dehydrogenase [NAD(+)], cytoplasmic (Gpd1, P13707); Glycerol-3-phosphate dehydrogenase [NAD(+)], cytoplasmic (Gpd1, Q5DTS5); 1-Acyl-sn-glycerol-3-phosphate acyltransferase epsilon (Agpat5, Q9D1E8); 1-acyl-sn-glycerol-3-phosphate acyltransferase epsilon (Agpat5, Q8CGN6); Phosphatidate cytidylyltransferase 2 (Cds2, Q99L43); Phosphatidate cytidylyltransferase 2 (Cds2, Q6NSU1); CDP-diacylglycerol--glycerol-3-phosphate 3-phosphatidyltransferase, mitochondrial (Pgs1, Q8BHF7); CDP-diacylglycerol--glycerol-3-phosphate 3-phosphatidyltransferase, mitochondrial (Pgs1, Q8R4R7); Phosphatidylglycerophosphatase and protein-tyrosine phosphatase 1 (Ptpmt1, Q66GT5); Phosphatidylglycerophosphatase and protein-tyrosine phosphatase 1 (Ptpmt1, Q9D622); Glycerol-3-phosphate acyltransferase; Cardiolipin synthase

## Genes in the diagram
Gpam, Crls1

## Metabolites
Anteisotridecanoyl-CoA; CDP-DG(a-13:0/i-15:0); CDP-DG(a-21:0/i-15:0); Coenzyme A; Cytidine monophosphate; Cytidine triphosphate; Dihydroxyacetone phosphate; Glycerol 3-phosphate; Hydrogen Ion; Isopentadecanoyl-CoA; LysoPA(a-13:0/0:0); NAD; NADH; PA(a-13:0/i-15:0); PG(16:0/16:0); PGP(a-13:0/i-15:0); Phosphate; Pyrophosphate; Water

## Summary
Cardiolipin (CL) is an important component of the inner mitochondrial membrane where it constitutes about 20% of the total lipid composition. It is essential for the optimal function of numerous enzymes that are involved in mitochondrial energy metabolism (Wikipedia). Cardiolipin biosynthesis occurs mainly in the mitochondria, but there also exists an alternative synthesis route for CDP-diacylglycerol that takes place in the endoplasmic reticulum. This second route may supplement this pathway. All membrane-localized enzymes are coloured dark green in the image. First, dihydroxyacetone phosphate (or glycerone phosphate) from glycolysis is used by the cytosolic enzyme glycerol-3-phosphate dehydrogenase [NAD(+)] to synthesize sn-glycerol 3-phosphate. Second, the mitochondrial outer membrane enzyme glycerol-3-phosphate acyltransferase esterifies an acyl-group to the sn-1 position of sn-glycerol 3-phosphate to form 1-acyl-sn-glycerol 3-phosphate (lysophosphatidic acid or LPA). Third, the enzyme 1-acyl-sn-glycerol-3-phosphate acyltransferase converts LPA into phosphatidic acid (PA or 1,2-diacyl-sn-glycerol 3-phosphate) by esterifying an acyl-group to the sn-2 position of the glycerol backbone. PA is then transferred to the inner mitochondrial membrane to continue cardiolipin synthesis. Fourth, magnesium-dependent phosphatidate cytidylyltransferase catalyzes the conversion of PA into CDP-diacylglycerol. Fifth, CDP-diacylglycerol--glycerol-3-phosphate 3-phosphatidyltransferase synthesizes phosphatidylglycerophosphate (PGP). Sixth, phosphatidylglycerophosphatase and protein-tyrosine phosphatase dephosphorylates PGP to form phosphatidylglycerol (PG). Last, cardiolipin synthase catalyzes the synthesis of cardiolipin by transferring a phosphatidyl group from a second CDP-diacylglycerol to PG. It requires a divalent metal cation cofactor.

## References
PMID 3027100, PMID 3755721, PMID 3015943, PMID 1721057, PMID 16682971, PMID 16141072